Nucleotide Metabolism in an organism or community that the file does not name
Subsystem of SRR9221901.asm1 (Gibbons-Lab/2021_microbiome_course_data), a genome-scale metabolic model of an organism or community that the file does not name. It holds 44 reactions and 16 genes.
The model file names no subsystems; reactions are grouped by the subsystem or pathway that their identifiers have in BiGG, VMH, KEGG or MetaCyc, so a group may be only a fragment of its pathway.

1. Adenylate kinase (Inorganic triphosphate) (ADK2), EC 2.7.4.3
   AMP + Inorganic triphosphate <-> ADP + Diphosphate  (cytosol)
   Genes: k141_84_62

2. Adenylate kinase (Inorganic triphosphate) (ADK2_1)
   AMP + Inorganic triphosphate <-> ADP + Diphosphate  (cytosol)
   Genes: k141_84_62

3. Aspartate carbamoyltransferase (ASPCT_2)
   L-Aspartate + Carbamoyl phosphate -> N-Carbamoyl-L-aspartate + H+ + Phosphate  (cytosol)
   Genes: k141_70_334

4. ATP pyridoxal 5'-phosphotransferase (ATPX5P)
   ATP + Pyridoxamine -> ADP + Pyridoxamine 5'-phosphate + H+  (cytosol)
   Genes: k141_70_178

5. DTTP cytidine 5'-phosphotransferase (CDDTPP)
   Cytidine + DTTP <-> CMP + DTDP + H+  (cytosol)
   Genes: k141_59_3

6. CTP synthase  NH3 (CTPS1), EC 6.3.4.2
   ATP + Ammonium + UTP -> ADP + CTP + 2 H+ + Phosphate  (cytosol)
   Genes: k141_70_240

7. Cytidine kinase (ATP) (CYTDK1_1)
   ATP + Cytidine -> ADP + CMP + H+  (cytosol)
   Genes: k141_59_3

8. Cytidine kinase (GTP) (CYTDK2_1)
   Cytidine + GTP -> CMP + GDP + H+  (cytosol)
   Genes: k141_59_3

9. Cytidylate kinase (dCMP,dGTP) (CYTK11_1)
   Cytidine + DGTP <-> CMP + DGDP + H+  (cytosol)
   Genes: k141_59_3

10. DATP cytidine 5'-phosphotransferase (DACTPP)
   Cytidine + DATP -> CMP + DADP + H+  (cytosol)
   Genes: k141_59_3

11. DATP uridine 5'-phosphotransferase (DAUPP)
   DATP + Uridine -> DADP + UMP + H+  (cytosol)
   Genes: k141_59_3

12. DCTP cytidine 5'-phosphotransferase (DCPP)
   Cytidine + DCTP -> CMP + DCDP + H+  (cytosol)
   Genes: k141_59_3

13. DGTP uridine 5'-phosphotransferase (DGUPP)
   DGTP + Uridine -> DGDP + UMP + H+  (cytosol)
   Genes: k141_59_3

14. Dihydoorotic acid dehydrogenase NAD (DHORD6)
   (S)-Dihydroorotate + NAD+ -> H+ + NADH + Orotate  (cytosol)
   Genes: k141_67_10 and k141_67_9

15. Deoxyribokinase (DRBK_1)
   ATP + Deoxyribose -> 2-Deoxy-D-ribose 5-phosphate + ADP + H+  (cytosol)
   Genes: k141_127_9

16. DTTP uridine 5'-phosphotransferase (DTUPP)
   DTTP + Uridine -> DTDP + UMP + H+  (cytosol)
   Genes: k141_59_3

17. DUTP cytidine 5'-phosphotransferase (DUCYTP)
   Cytidine + DUTP -> CMP + DUDP + H+  (cytosol)
   Genes: k141_59_3

18. DUTP uridine 5'-phosphotransferase (DUUPP)
   DUTP + Uridine -> DUDP + UMP + H+  (cytosol)
   Genes: k141_59_3

19. Glutamyl-tRNA synthetase (GLUTRS_3)
   ATP + L-Glutamate + TRNA (Glu) -> AMP + L-Glutamyl-tRNA(Glu) + Diphosphate  (cytosol)
   Genes: k141_40_17

20. 5-Methylcytosine aminohydrolase (MCSNAH), EC 3.5.4.1
   5-Methylcytosine + H2O + H+ -> Ammonium + Thymine  (cytosol)
   Genes: k141_109_12 or k141_115_12

21. 5'-nucleotidase (dUMP) (NTD1_1)
   DUMP + H2O -> Deoxyuridine + Phosphate  (cytosol)
   Genes: k141_70_172

22. Deoxyuridine phosphorylase (DURIPP_1)
   Deoxyuridine + Phosphate <-> 2-Deoxy-D-ribose 1-phosphate + Uracil  (cytosol)
   Genes: k141_51_133 or k141_51_38

23. Purine-nucleoside phosphorylase (Deoxyadenosine) (PUNP2_1)
   Deoxyadenosine + Phosphate <-> 2-Deoxy-D-ribose 1-phosphate + Adenine  (cytosol)
   Genes: k141_51_133

24. Purine-nucleoside phosphorylase (Deoxyguanosine) (PUNP4_1)
   Deoxyguanosine + Phosphate <-> 2-Deoxy-D-ribose 1-phosphate + Guanine  (cytosol)
   Genes: k141_51_133

25. Purine-nucleoside phosphorylase (Deoxyinosine) (PUNP6_1)
   Deoxyinosine + Phosphate <-> 2-Deoxy-D-ribose 1-phosphate + Hypoxanthine  (cytosol)
   Genes: k141_51_133

26. Purine-nucleoside phosphorylase (Inosine) (PUNP5_1)
   Inosine + Phosphate <-> Hypoxanthine + Alpha-D-Ribose 1-phosphate  (cytosol)
   Genes: k141_51_133

27. Purine-nucleoside phosphorylase (Adenosine) (PUNP1_1)
   Adenosine + Phosphate <-> Adenine + Alpha-D-Ribose 1-phosphate  (cytosol)
   Genes: k141_51_133

28. Purine-nucleoside phosphorylase (Xanthosine) (PUNP7_1)
   Phosphate + Xanthosine <-> Alpha-D-Ribose 1-phosphate + Xanthine  (cytosol)
   Genes: k141_51_133

29. Pyrimidine-nucleoside phosphorylase (cytosine) (PYNP1_1)
   Cytidine + Phosphate <-> Cytosine + Alpha-D-Ribose 1-phosphate  (cytosol)
   Genes: k141_51_38

30. Nucleoside triphosphate pyrophosphorylase (ditp) (NTPP10_1)
   DITP(4-) + H2O -> DIMP C10H12N4O7P + Diphosphate + H+  (cytosol)
   Genes: k141_126_38

31. Nucleoside triphosphate pyrophosphorylase (xtp) (NTPP11_1)
   H2O + XTP -> Diphosphate + Xanthosine 5'-phosphate + H+  (cytosol)
   Genes: k141_126_38

32. Nucleoside triphosphate pyrophosphorylase (dgtp) (NTPP1_1)
   DGTP + H2O -> DGMP + Diphosphate + H+  (cytosol)
   Genes: k141_126_38

33. Nucleoside triphosphate pyrophosphorylase (gtp) (NTPP2_1)
   GTP + H2O -> GMP + Diphosphate + H+  (cytosol)
   Genes: k141_126_38

34. Nucleoside triphosphate pyrophosphorylase (utp) (NTPP8_1)
   H2O + UTP -> Diphosphate + UMP + H+  (cytosol)
   Genes: k141_126_38

35. Nucleoside triphosphate pyrophosphorylase (itp) (NTPP9_1)
   H2O + ITP -> IMP + Diphosphate + H+  (cytosol)
   Genes: k141_126_38

36. Purine-nucleoside phosphorylase (Guanosine) (PUNP3_1)
   Guanosine + Phosphate -> Guanine + Alpha-D-Ribose 1-phosphate  (cytosol)
   Genes: k141_51_133

37. Pyrimidine-nucleoside phosphorylase (uracil) (PYNP2r_1)
   Phosphate + Uridine -> Alpha-D-Ribose 1-phosphate + Uracil  (cytosol)
   Genes: k141_51_38

38. UTP cytidine 5'-phosphotransferase (UCPP)
   Cytidine + UTP -> CMP + UDP + H+  (cytosol)
   Genes: k141_59_3

39. DCTP uridine 5'-phosphotransferase (UDCTPP)
   DCTP + Uridine -> DCDP + UMP + H+  (cytosol)
   Genes: k141_59_3

40. UTP uridine 5'-phosphotransferase (UDUPP)
   Uridine + UTP -> UDP + UMP + H+  (cytosol)
   Genes: k141_59_3

41. Uridine kinase (ATP:Uridine) (URIK1_1)
   ATP + Uridine -> ADP + UMP + H+  (cytosol)
   Genes: k141_59_3

42. Uridine kinase (GTP:Uridine) (URIK2_1)
   GTP + Uridine -> GDP + UMP + H+  (cytosol)
   Genes: k141_59_3

43. Uridine kinase (ITP:Uridine) (URIK3_1)
   ITP + Uridine -> IDP + UMP + H+  (cytosol)
   Genes: k141_59_3

44. ITP cytidine 5'-phosphotransferase (UUPP)
   Cytidine + ITP -> CMP + IDP + H+  (cytosol)
   Genes: k141_69_46

Genes: k141_84_62, k141_70_334, k141_70_178, k141_59_3, k141_70_240, k141_67_10, k141_67_9, k141_127_9, k141_51_133, k141_51_38, k141_40_17, k141_109_12, k141_115_12, k141_70_172, k141_126_38, k141_69_46